Reactions with no subsystem in Saccharomyces cerevisiae S288C (part 127 of 128)
Subsystem of modelSCE_Inulinase (edkerk/pcSecYeastSpecies), a genome-scale metabolic model of Saccharomyces cerevisiae S288C. It holds 21267 reactions and 874 genes.

- 5074 H2O + 2537 ATP + 2537 GTP + 58 Ala-tRNA(Ala) + 69 Arg-tRNA(Arg) + 60 Asn-tRNA(Asn) + 81 Asp-tRNA(Asp) + 10 Cys-tRNA(Cys) + 47 Gln-tRNA(Gln) + 128 Glu-tRNA(Glu) + 69 Gly-tRNA(Gly) + 25 His-tRNA(His) + 81 Ile-tRNA(Ile) + 98 Leu-tRNA(Leu) + 123 Lys-tRNA(Lys) + 34 Met-tRNA(Met) + 56 Phe-tRNA(Phe) + 64 Pro-tRNA(Pro) + 87 Ser-tRNA(Ser) + 66 Thr-tRNA(Thr) + 6 Trp-tRNA(Trp) + 35 Tyr-tRNA(Tyr) + 71 Val-tRNA(Val) → 5074 H+ + 5074 phosphate + 2537 ADP + 2537 GDP + 58 tRNA(Ala) + 69 tRNA(Arg) + 60 tRNA(Asn) + 81 tRNA(Asp) + 10 tRNA(Cys) + 47 tRNA(Gln) + 128 tRNA(Glu) + 69 tRNA(Gly) + 25 tRNA(His) + 81 tRNA(Ile) + 98 tRNA(Leu) + 123 tRNA(Lys) + 34 tRNA(Met) + 56 tRNA(Phe) + 64 tRNA(Pro) + 87 tRNA(Ser) + 66 tRNA(Thr) + 6 tRNA(Trp) + 35 tRNA(Tyr) + 71 tRNA(Val) + YMR128W_peptide in the cytoplasm. r_YMR128W_peptide_translation, no gene assigned.
- 802 H2O + 401 ATP + 401 GTP + 33 Ala-tRNA(Ala) + 26 Arg-tRNA(Arg) + 8 Asn-tRNA(Asn) + 7 Asp-tRNA(Asp) + 9 Gln-tRNA(Gln) + 14 Glu-tRNA(Glu) + 8 Gly-tRNA(Gly) + 4 His-tRNA(His) + 10 Ile-tRNA(Ile) + 11 Leu-tRNA(Leu) + 20 Lys-tRNA(Lys) + 2 Met-tRNA(Met) + 8 Phe-tRNA(Phe) + 9 Pro-tRNA(Pro) + 6 Ser-tRNA(Ser) + 7 Thr-tRNA(Thr) + Trp-tRNA(Trp) + 3 Tyr-tRNA(Tyr) + 14 Val-tRNA(Val) → 802 H+ + 802 phosphate + 401 ADP + 401 GDP + 33 tRNA(Ala) + 26 tRNA(Arg) + 8 tRNA(Asn) + 7 tRNA(Asp) + 9 tRNA(Gln) + 14 tRNA(Glu) + 8 tRNA(Gly) + 4 tRNA(His) + 10 tRNA(Ile) + 11 tRNA(Leu) + 20 tRNA(Lys) + 2 tRNA(Met) + 8 tRNA(Phe) + 9 tRNA(Pro) + 6 tRNA(Ser) + 7 tRNA(Thr) + tRNA(Trp) + 3 tRNA(Tyr) + 14 tRNA(Val) + YMR142C_peptide in the cytoplasm. r_YMR142C_peptide_translation, no gene assigned.
- 578 H2O + 289 ATP + 289 GTP + 12 Ala-tRNA(Ala) + 10 Arg-tRNA(Arg) + 3 Asn-tRNA(Asn) + 5 Asp-tRNA(Asp) + 6 Gln-tRNA(Gln) + 6 Glu-tRNA(Glu) + 12 Gly-tRNA(Gly) + 3 His-tRNA(His) + 8 Ile-tRNA(Ile) + 11 Leu-tRNA(Leu) + 17 Lys-tRNA(Lys) + 2 Met-tRNA(Met) + 6 Phe-tRNA(Phe) + 6 Pro-tRNA(Pro) + 11 Ser-tRNA(Ser) + 6 Thr-tRNA(Thr) + 6 Tyr-tRNA(Tyr) + 14 Val-tRNA(Val) → 578 H+ + 578 phosphate + 289 ADP + 289 GDP + 12 tRNA(Ala) + 10 tRNA(Arg) + 3 tRNA(Asn) + 5 tRNA(Asp) + 6 tRNA(Gln) + 6 tRNA(Glu) + 12 tRNA(Gly) + 3 tRNA(His) + 8 tRNA(Ile) + 11 tRNA(Leu) + 17 tRNA(Lys) + 2 tRNA(Met) + 6 tRNA(Phe) + 6 tRNA(Pro) + 11 tRNA(Ser) + 6 tRNA(Thr) + 6 tRNA(Tyr) + 14 tRNA(Val) + YMR143W_peptide in the cytoplasm. r_YMR143W_peptide_translation, no gene assigned.
- 406 H2O + 203 ATP + 203 GTP + 11 Ala-tRNA(Ala) + 12 Arg-tRNA(Arg) + 5 Asn-tRNA(Asn) + Asp-tRNA(Asp) + 5 Glu-tRNA(Glu) + 7 Gly-tRNA(Gly) + His-tRNA(His) + 8 Ile-tRNA(Ile) + 6 Leu-tRNA(Leu) + 14 Lys-tRNA(Lys) + 4 Met-tRNA(Met) + 2 Phe-tRNA(Phe) + 3 Pro-tRNA(Pro) + 8 Ser-tRNA(Ser) + 6 Thr-tRNA(Thr) + 2 Tyr-tRNA(Tyr) + 6 Val-tRNA(Val) → 406 H+ + 406 phosphate + 203 ADP + 203 GDP + 11 tRNA(Ala) + 12 tRNA(Arg) + 5 tRNA(Asn) + tRNA(Asp) + 5 tRNA(Glu) + 7 tRNA(Gly) + tRNA(His) + 8 tRNA(Ile) + 6 tRNA(Leu) + 14 tRNA(Lys) + 4 tRNA(Met) + 2 tRNA(Phe) + 3 tRNA(Pro) + 8 tRNA(Ser) + 6 tRNA(Thr) + 2 tRNA(Tyr) + 6 tRNA(Val) + YMR194W_peptide in the cytoplasm. r_YMR194W_peptide_translation, no gene assigned.
- 6922 H2O + 3461 ATP + 3461 GTP + 97 Ala-tRNA(Ala) + 66 Arg-tRNA(Arg) + 83 Asn-tRNA(Asn) + 128 Asp-tRNA(Asp) + 12 Cys-tRNA(Cys) + 43 Gln-tRNA(Gln) + 144 Glu-tRNA(Glu) + 88 Gly-tRNA(Gly) + 31 His-tRNA(His) + 131 Ile-tRNA(Ile) + 159 Leu-tRNA(Leu) + 181 Lys-tRNA(Lys) + 13 Met-tRNA(Met) + 69 Phe-tRNA(Phe) + 50 Pro-tRNA(Pro) + 162 Ser-tRNA(Ser) + 98 Thr-tRNA(Thr) + 11 Trp-tRNA(Trp) + 34 Tyr-tRNA(Tyr) + 130 Val-tRNA(Val) → 6922 H+ + 6922 phosphate + 3461 ADP + 3461 GDP + 97 tRNA(Ala) + 66 tRNA(Arg) + 83 tRNA(Asn) + 128 tRNA(Asp) + 12 tRNA(Cys) + 43 tRNA(Gln) + 144 tRNA(Glu) + 88 tRNA(Gly) + 31 tRNA(His) + 131 tRNA(Ile) + 159 tRNA(Leu) + 181 tRNA(Lys) + 13 tRNA(Met) + 69 tRNA(Phe) + 50 tRNA(Pro) + 162 tRNA(Ser) + 98 tRNA(Thr) + 11 tRNA(Trp) + 34 tRNA(Tyr) + 130 tRNA(Val) + YMR229C_peptide in the cytoplasm. r_YMR229C_peptide_translation, no gene assigned.
- 426 H2O + 213 ATP + 213 GTP + 3 Ala-tRNA(Ala) + 6 Arg-tRNA(Arg) + 5 Asn-tRNA(Asn) + 2 Asp-tRNA(Asp) + 10 Gln-tRNA(Gln) + 10 Glu-tRNA(Glu) + 4 Gly-tRNA(Gly) + 3 His-tRNA(His) + 5 Ile-tRNA(Ile) + 9 Leu-tRNA(Leu) + 9 Lys-tRNA(Lys) + 3 Met-tRNA(Met) + 3 Phe-tRNA(Phe) + 5 Pro-tRNA(Pro) + 4 Ser-tRNA(Ser) + 6 Thr-tRNA(Thr) + Trp-tRNA(Trp) + 11 Tyr-tRNA(Tyr) + 7 Val-tRNA(Val) → 426 H+ + 426 phosphate + 213 ADP + 213 GDP + 3 tRNA(Ala) + 6 tRNA(Arg) + 5 tRNA(Asn) + 2 tRNA(Asp) + 10 tRNA(Gln) + 10 tRNA(Glu) + 4 tRNA(Gly) + 3 tRNA(His) + 5 tRNA(Ile) + 9 tRNA(Leu) + 9 tRNA(Lys) + 3 tRNA(Met) + 3 tRNA(Phe) + 5 tRNA(Pro) + 4 tRNA(Ser) + 6 tRNA(Thr) + tRNA(Trp) + 11 tRNA(Tyr) + 7 tRNA(Val) + YMR230W_peptide in the cytoplasm. r_YMR230W_peptide_translation, no gene assigned.
- 694 H2O + 347 ATP + 347 GTP + 12 Ala-tRNA(Ala) + 16 Arg-tRNA(Arg) + 5 Asn-tRNA(Asn) + 5 Asp-tRNA(Asp) + 7 Gln-tRNA(Gln) + 10 Glu-tRNA(Glu) + 4 Gly-tRNA(Gly) + 7 His-tRNA(His) + 10 Ile-tRNA(Ile) + 9 Leu-tRNA(Leu) + 19 Lys-tRNA(Lys) + 5 Met-tRNA(Met) + 10 Phe-tRNA(Phe) + 7 Pro-tRNA(Pro) + 12 Ser-tRNA(Ser) + 9 Thr-tRNA(Thr) + 2 Trp-tRNA(Trp) + 9 Tyr-tRNA(Tyr) + 15 Val-tRNA(Val) → 694 H+ + 694 phosphate + 347 ADP + 347 GDP + 12 tRNA(Ala) + 16 tRNA(Arg) + 5 tRNA(Asn) + 5 tRNA(Asp) + 7 tRNA(Gln) + 10 tRNA(Glu) + 4 tRNA(Gly) + 7 tRNA(His) + 10 tRNA(Ile) + 9 tRNA(Leu) + 19 tRNA(Lys) + 5 tRNA(Met) + 10 tRNA(Phe) + 7 tRNA(Pro) + 12 tRNA(Ser) + 9 tRNA(Thr) + 2 tRNA(Trp) + 9 tRNA(Tyr) + 15 tRNA(Val) + YMR242C_peptide in the cytoplasm. r_YMR242C_peptide_translation, no gene assigned.
- 2066 H2O + 1033 ATP + 1033 GTP + 23 Ala-tRNA(Ala) + 26 Arg-tRNA(Arg) + 26 Asn-tRNA(Asn) + 35 Asp-tRNA(Asp) + 10 Cys-tRNA(Cys) + 21 Gln-tRNA(Gln) + 39 Glu-tRNA(Glu) + 30 Gly-tRNA(Gly) + 19 His-tRNA(His) + 18 Ile-tRNA(Ile) + 42 Leu-tRNA(Leu) + 50 Lys-tRNA(Lys) + 15 Met-tRNA(Met) + 24 Phe-tRNA(Phe) + 24 Pro-tRNA(Pro) + 33 Ser-tRNA(Ser) + 21 Thr-tRNA(Thr) + 8 Trp-tRNA(Trp) + 19 Tyr-tRNA(Tyr) + 33 Val-tRNA(Val) → 2066 H+ + 2066 phosphate + 1033 ADP + 1033 GDP + 23 tRNA(Ala) + 26 tRNA(Arg) + 26 tRNA(Asn) + 35 tRNA(Asp) + 10 tRNA(Cys) + 21 tRNA(Gln) + 39 tRNA(Glu) + 30 tRNA(Gly) + 19 tRNA(His) + 18 tRNA(Ile) + 42 tRNA(Leu) + 50 tRNA(Lys) + 15 tRNA(Met) + 24 tRNA(Phe) + 24 tRNA(Pro) + 33 tRNA(Ser) + 21 tRNA(Thr) + 8 tRNA(Trp) + 19 tRNA(Tyr) + 33 tRNA(Val) + YMR285C_peptide in the cytoplasm. r_YMR285C_peptide_translation, no gene assigned.
- 2026 H2O + 1013 ATP + 1013 GTP + 34 Ala-tRNA(Ala) + 28 Arg-tRNA(Arg) + 23 Asn-tRNA(Asn) + 24 Asp-tRNA(Asp) + 5 Cys-tRNA(Cys) + 22 Gln-tRNA(Gln) + 33 Glu-tRNA(Glu) + 31 Gly-tRNA(Gly) + 8 His-tRNA(His) + 34 Ile-tRNA(Ile) + 53 Leu-tRNA(Leu) + 45 Lys-tRNA(Lys) + 10 Met-tRNA(Met) + 24 Phe-tRNA(Phe) + 26 Pro-tRNA(Pro) + 29 Ser-tRNA(Ser) + 35 Thr-tRNA(Thr) + Trp-tRNA(Trp) + 14 Tyr-tRNA(Tyr) + 27 Val-tRNA(Val) → 2026 H+ + 2026 phosphate + 1013 ADP + 1013 GDP + 34 tRNA(Ala) + 28 tRNA(Arg) + 23 tRNA(Asn) + 24 tRNA(Asp) + 5 tRNA(Cys) + 22 tRNA(Gln) + 33 tRNA(Glu) + 31 tRNA(Gly) + 8 tRNA(His) + 34 tRNA(Ile) + 53 tRNA(Leu) + 45 tRNA(Lys) + 10 tRNA(Met) + 24 tRNA(Phe) + 26 tRNA(Pro) + 29 tRNA(Ser) + 35 tRNA(Thr) + tRNA(Trp) + 14 tRNA(Tyr) + 27 tRNA(Val) + YMR290C_peptide in the cytoplasm. r_YMR290C_peptide_translation, no gene assigned.
- 942 H2O + 471 ATP + 471 GTP + 20 Ala-tRNA(Ala) + 12 Arg-tRNA(Arg) + 11 Asn-tRNA(Asn) + 14 Asp-tRNA(Asp) + 3 Cys-tRNA(Cys) + 10 Gln-tRNA(Gln) + 12 Glu-tRNA(Glu) + 21 Gly-tRNA(Gly) + 4 His-tRNA(His) + 14 Ile-tRNA(Ile) + 26 Leu-tRNA(Leu) + 14 Lys-tRNA(Lys) + 3 Met-tRNA(Met) + 7 Phe-tRNA(Phe) + 6 Pro-tRNA(Pro) + 17 Ser-tRNA(Ser) + 14 Thr-tRNA(Thr) + 12 Tyr-tRNA(Tyr) + 15 Val-tRNA(Val) → 942 H+ + 942 phosphate + 471 ADP + 471 GDP + 20 tRNA(Ala) + 12 tRNA(Arg) + 11 tRNA(Asn) + 14 tRNA(Asp) + 3 tRNA(Cys) + 10 tRNA(Gln) + 12 tRNA(Glu) + 21 tRNA(Gly) + 4 tRNA(His) + 14 tRNA(Ile) + 26 tRNA(Leu) + 14 tRNA(Lys) + 3 tRNA(Met) + 7 tRNA(Phe) + 6 tRNA(Pro) + 17 tRNA(Ser) + 14 tRNA(Thr) + 12 tRNA(Tyr) + 15 tRNA(Val) + YMR314W_peptide in the cytoplasm. r_YMR314W_peptide_translation, no gene assigned.
- 1294 H2O + 647 ATP + 647 GTP + 21 Ala-tRNA(Ala) + 25 Arg-tRNA(Arg) + 21 Asn-tRNA(Asn) + 13 Asp-tRNA(Asp) + 2 Cys-tRNA(Cys) + 10 Gln-tRNA(Gln) + 34 Glu-tRNA(Glu) + 14 Gly-tRNA(Gly) + 4 His-tRNA(His) + 29 Ile-tRNA(Ile) + 30 Leu-tRNA(Leu) + 33 Lys-tRNA(Lys) + 3 Met-tRNA(Met) + 11 Phe-tRNA(Phe) + 10 Pro-tRNA(Pro) + 22 Ser-tRNA(Ser) + 16 Thr-tRNA(Thr) + 4 Tyr-tRNA(Tyr) + 21 Val-tRNA(Val) → 1294 H+ + 1294 phosphate + 647 ADP + 647 GDP + 21 tRNA(Ala) + 25 tRNA(Arg) + 21 tRNA(Asn) + 13 tRNA(Asp) + 2 tRNA(Cys) + 10 tRNA(Gln) + 34 tRNA(Glu) + 14 tRNA(Gly) + 4 tRNA(His) + 29 tRNA(Ile) + 30 tRNA(Leu) + 33 tRNA(Lys) + 3 tRNA(Met) + 11 tRNA(Phe) + 10 tRNA(Pro) + 22 tRNA(Ser) + 16 tRNA(Thr) + 4 tRNA(Tyr) + 21 tRNA(Val) + YNL002C_peptide in the cytoplasm. r_YNL002C_peptide_translation, no gene assigned.
- 2478 H2O + 1239 ATP + 1239 GTP + 52 Ala-tRNA(Ala) + 33 Arg-tRNA(Arg) + 28 Asn-tRNA(Asn) + 49 Asp-tRNA(Asp) + 7 Cys-tRNA(Cys) + 19 Gln-tRNA(Gln) + 73 Glu-tRNA(Glu) + 31 Gly-tRNA(Gly) + 10 His-tRNA(His) + 31 Ile-tRNA(Ile) + 48 Leu-tRNA(Leu) + 57 Lys-tRNA(Lys) + 12 Met-tRNA(Met) + 26 Phe-tRNA(Phe) + 27 Pro-tRNA(Pro) + 35 Ser-tRNA(Ser) + 31 Thr-tRNA(Thr) + Trp-tRNA(Trp) + 16 Tyr-tRNA(Tyr) + 33 Val-tRNA(Val) → 2478 H+ + 2478 phosphate + 1239 ADP + 1239 GDP + 52 tRNA(Ala) + 33 tRNA(Arg) + 28 tRNA(Asn) + 49 tRNA(Asp) + 7 tRNA(Cys) + 19 tRNA(Gln) + 73 tRNA(Glu) + 31 tRNA(Gly) + 10 tRNA(His) + 31 tRNA(Ile) + 48 tRNA(Leu) + 57 tRNA(Lys) + 12 tRNA(Met) + 26 tRNA(Phe) + 27 tRNA(Pro) + 35 tRNA(Ser) + 31 tRNA(Thr) + tRNA(Trp) + 16 tRNA(Tyr) + 33 tRNA(Val) + YNL061W_peptide in the cytoplasm. r_YNL061W_peptide_translation, no gene assigned.
- 770 H2O + 385 ATP + 385 GTP + 7 Ala-tRNA(Ala) + 11 Arg-tRNA(Arg) + 13 Asn-tRNA(Asn) + 12 Asp-tRNA(Asp) + Cys-tRNA(Cys) + 7 Gln-tRNA(Gln) + 9 Glu-tRNA(Glu) + 12 Gly-tRNA(Gly) + 5 His-tRNA(His) + 18 Ile-tRNA(Ile) + 9 Leu-tRNA(Leu) + 20 Lys-tRNA(Lys) + 5 Met-tRNA(Met) + 7 Phe-tRNA(Phe) + 4 Pro-tRNA(Pro) + 8 Ser-tRNA(Ser) + 11 Thr-tRNA(Thr) + 6 Tyr-tRNA(Tyr) + 27 Val-tRNA(Val) → 770 H+ + 770 phosphate + 385 ADP + 385 GDP + 7 tRNA(Ala) + 11 tRNA(Arg) + 13 tRNA(Asn) + 12 tRNA(Asp) + tRNA(Cys) + 7 tRNA(Gln) + 9 tRNA(Glu) + 12 tRNA(Gly) + 5 tRNA(His) + 18 tRNA(Ile) + 9 tRNA(Leu) + 20 tRNA(Lys) + 5 tRNA(Met) + 7 tRNA(Phe) + 4 tRNA(Pro) + 8 tRNA(Ser) + 11 tRNA(Thr) + 6 tRNA(Tyr) + 27 tRNA(Val) + YNL067W_peptide in the cytoplasm. r_YNL067W_peptide_translation, no gene assigned.
- 798 H2O + 399 ATP + 399 GTP + 23 Ala-tRNA(Ala) + 17 Arg-tRNA(Arg) + 4 Asn-tRNA(Asn) + 7 Asp-tRNA(Asp) + 5 Gln-tRNA(Gln) + 8 Glu-tRNA(Glu) + 11 Gly-tRNA(Gly) + 4 His-tRNA(His) + 8 Ile-tRNA(Ile) + 17 Leu-tRNA(Leu) + 26 Lys-tRNA(Lys) + 3 Met-tRNA(Met) + 9 Phe-tRNA(Phe) + 8 Pro-tRNA(Pro) + 14 Ser-tRNA(Ser) + 8 Thr-tRNA(Thr) + Trp-tRNA(Trp) + 8 Tyr-tRNA(Tyr) + 18 Val-tRNA(Val) → 798 H+ + 798 phosphate + 399 ADP + 399 GDP + 23 tRNA(Ala) + 17 tRNA(Arg) + 4 tRNA(Asn) + 7 tRNA(Asp) + 5 tRNA(Gln) + 8 tRNA(Glu) + 11 tRNA(Gly) + 4 tRNA(His) + 8 tRNA(Ile) + 17 tRNA(Leu) + 26 tRNA(Lys) + 3 tRNA(Met) + 9 tRNA(Phe) + 8 tRNA(Pro) + 14 tRNA(Ser) + 8 tRNA(Thr) + tRNA(Trp) + 8 tRNA(Tyr) + 18 tRNA(Val) + YNL069C_peptide in the cytoplasm. r_YNL069C_peptide_translation, no gene assigned.
- 1166 H2O + 583 ATP + 583 GTP + 19 Ala-tRNA(Ala) + 27 Arg-tRNA(Arg) + 13 Asn-tRNA(Asn) + 19 Asp-tRNA(Asp) + 2 Cys-tRNA(Cys) + 17 Gln-tRNA(Gln) + 21 Glu-tRNA(Glu) + 13 Gly-tRNA(Gly) + 9 His-tRNA(His) + 15 Ile-tRNA(Ile) + 29 Leu-tRNA(Leu) + 18 Lys-tRNA(Lys) + 6 Met-tRNA(Met) + 13 Phe-tRNA(Phe) + 12 Pro-tRNA(Pro) + 15 Ser-tRNA(Ser) + 15 Thr-tRNA(Thr) + Trp-tRNA(Trp) + 7 Tyr-tRNA(Tyr) + 20 Val-tRNA(Val) → 1166 H+ + 1166 phosphate + 583 ADP + 583 GDP + 19 tRNA(Ala) + 27 tRNA(Arg) + 13 tRNA(Asn) + 19 tRNA(Asp) + 2 tRNA(Cys) + 17 tRNA(Gln) + 21 tRNA(Glu) + 13 tRNA(Gly) + 9 tRNA(His) + 15 tRNA(Ile) + 29 tRNA(Leu) + 18 tRNA(Lys) + 6 tRNA(Met) + 13 tRNA(Phe) + 12 tRNA(Pro) + 15 tRNA(Ser) + 15 tRNA(Thr) + tRNA(Trp) + 7 tRNA(Tyr) + 20 tRNA(Val) + YNL075W_peptide in the cytoplasm. r_YNL075W_peptide_translation, no gene assigned.
- 766 H2O + 383 ATP + 383 GTP + 9 Ala-tRNA(Ala) + 13 Arg-tRNA(Arg) + 3 Asn-tRNA(Asn) + 9 Asp-tRNA(Asp) + 13 Gln-tRNA(Gln) + 12 Glu-tRNA(Glu) + 6 Gly-tRNA(Gly) + 3 His-tRNA(His) + 12 Ile-tRNA(Ile) + 21 Leu-tRNA(Leu) + 20 Lys-tRNA(Lys) + 3 Met-tRNA(Met) + 7 Phe-tRNA(Phe) + 11 Pro-tRNA(Pro) + 16 Ser-tRNA(Ser) + 10 Thr-tRNA(Thr) + 4 Tyr-tRNA(Tyr) + 19 Val-tRNA(Val) → 766 H+ + 766 phosphate + 383 ADP + 383 GDP + 9 tRNA(Ala) + 13 tRNA(Arg) + 3 tRNA(Asn) + 9 tRNA(Asp) + 13 tRNA(Gln) + 12 tRNA(Glu) + 6 tRNA(Gly) + 3 tRNA(His) + 12 tRNA(Ile) + 21 tRNA(Leu) + 20 tRNA(Lys) + 3 tRNA(Met) + 7 tRNA(Phe) + 11 tRNA(Pro) + 16 tRNA(Ser) + 10 tRNA(Thr) + 4 tRNA(Tyr) + 19 tRNA(Val) + YNL096C_peptide in the cytoplasm. r_YNL096C_peptide_translation, no gene assigned.
- 886 H2O + 443 ATP + 443 GTP + 10 Ala-tRNA(Ala) + 8 Arg-tRNA(Arg) + 8 Asn-tRNA(Asn) + 10 Asp-tRNA(Asp) + 9 Gln-tRNA(Gln) + 28 Glu-tRNA(Glu) + 11 Gly-tRNA(Gly) + 6 His-tRNA(His) + 10 Ile-tRNA(Ile) + 19 Leu-tRNA(Leu) + 38 Lys-tRNA(Lys) + 6 Met-tRNA(Met) + 6 Phe-tRNA(Phe) + 6 Pro-tRNA(Pro) + 17 Ser-tRNA(Ser) + 11 Thr-tRNA(Thr) + Trp-tRNA(Trp) + 7 Tyr-tRNA(Tyr) + 10 Val-tRNA(Val) → 886 H+ + 886 phosphate + 443 ADP + 443 GDP + 10 tRNA(Ala) + 8 tRNA(Arg) + 8 tRNA(Asn) + 10 tRNA(Asp) + 9 tRNA(Gln) + 28 tRNA(Glu) + 11 tRNA(Gly) + 6 tRNA(His) + 10 tRNA(Ile) + 19 tRNA(Leu) + 38 tRNA(Lys) + 6 tRNA(Met) + 6 tRNA(Phe) + 6 tRNA(Pro) + 17 tRNA(Ser) + 11 tRNA(Thr) + tRNA(Trp) + 7 tRNA(Tyr) + 10 tRNA(Val) + YNL110C_peptide in the cytoplasm. r_YNL110C_peptide_translation, no gene assigned.
- 2190 H2O + 1095 ATP + 1095 GTP + 28 Ala-tRNA(Ala) + 48 Arg-tRNA(Arg) + 29 Asn-tRNA(Asn) + 37 Asp-tRNA(Asp) + 5 Cys-tRNA(Cys) + 26 Gln-tRNA(Gln) + 31 Glu-tRNA(Glu) + 68 Gly-tRNA(Gly) + 8 His-tRNA(His) + 36 Ile-tRNA(Ile) + 34 Leu-tRNA(Leu) + 27 Lys-tRNA(Lys) + 13 Met-tRNA(Met) + 15 Phe-tRNA(Phe) + 27 Pro-tRNA(Pro) + 29 Ser-tRNA(Ser) + 27 Thr-tRNA(Thr) + 7 Trp-tRNA(Trp) + 25 Tyr-tRNA(Tyr) + 27 Val-tRNA(Val) → 2190 H+ + 2190 phosphate + 1095 ADP + 1095 GDP + 28 tRNA(Ala) + 48 tRNA(Arg) + 29 tRNA(Asn) + 37 tRNA(Asp) + 5 tRNA(Cys) + 26 tRNA(Gln) + 31 tRNA(Glu) + 68 tRNA(Gly) + 8 tRNA(His) + 36 tRNA(Ile) + 34 tRNA(Leu) + 27 tRNA(Lys) + 13 tRNA(Met) + 15 tRNA(Phe) + 27 tRNA(Pro) + 29 tRNA(Ser) + 27 tRNA(Thr) + 7 tRNA(Trp) + 25 tRNA(Tyr) + 27 tRNA(Val) + YNL112W_peptide in the cytoplasm. r_YNL112W_peptide_translation, no gene assigned.
- 430 H2O + 215 ATP + 215 GTP + 6 Ala-tRNA(Ala) + 8 Arg-tRNA(Arg) + Asn-tRNA(Asn) + Asp-tRNA(Asp) + 5 Cys-tRNA(Cys) + 9 Gln-tRNA(Gln) + 3 Glu-tRNA(Glu) + 9 Gly-tRNA(Gly) + 4 His-tRNA(His) + 7 Leu-tRNA(Leu) + 23 Lys-tRNA(Lys) + 2 Met-tRNA(Met) + 5 Phe-tRNA(Phe) + 2 Pro-tRNA(Pro) + 2 Ser-tRNA(Ser) + 10 Thr-tRNA(Thr) + 3 Tyr-tRNA(Tyr) + 7 Val-tRNA(Val) → 430 H+ + 430 phosphate + 215 ADP + 215 GDP + 6 tRNA(Ala) + 8 tRNA(Arg) + tRNA(Asn) + tRNA(Asp) + 5 tRNA(Cys) + 9 tRNA(Gln) + 3 tRNA(Glu) + 9 tRNA(Gly) + 4 tRNA(His) + 7 tRNA(Leu) + 23 tRNA(Lys) + 2 tRNA(Met) + 5 tRNA(Phe) + 2 tRNA(Pro) + 2 tRNA(Ser) + 10 tRNA(Thr) + 3 tRNA(Tyr) + 7 tRNA(Val) + YNL162W_peptide in the cytoplasm. r_YNL162W_peptide_translation, no gene assigned.
- 4446 H2O + 2223 ATP + 2223 GTP + 61 Ala-tRNA(Ala) + 54 Arg-tRNA(Arg) + 48 Asn-tRNA(Asn) + 71 Asp-tRNA(Asp) + 17 Cys-tRNA(Cys) + 42 Gln-tRNA(Gln) + 102 Glu-tRNA(Glu) + 61 Gly-tRNA(Gly) + 21 His-tRNA(His) + 76 Ile-tRNA(Ile) + 115 Leu-tRNA(Leu) + 71 Lys-tRNA(Lys) + 25 Met-tRNA(Met) + 42 Phe-tRNA(Phe) + 51 Pro-tRNA(Pro) + 92 Ser-tRNA(Ser) + 52 Thr-tRNA(Thr) + 9 Trp-tRNA(Trp) + 22 Tyr-tRNA(Tyr) + 79 Val-tRNA(Val) → 4446 H+ + 4446 phosphate + 2223 ADP + 2223 GDP + 61 tRNA(Ala) + 54 tRNA(Arg) + 48 tRNA(Asn) + 71 tRNA(Asp) + 17 tRNA(Cys) + 42 tRNA(Gln) + 102 tRNA(Glu) + 61 tRNA(Gly) + 21 tRNA(His) + 76 tRNA(Ile) + 115 tRNA(Leu) + 71 tRNA(Lys) + 25 tRNA(Met) + 42 tRNA(Phe) + 51 tRNA(Pro) + 92 tRNA(Ser) + 52 tRNA(Thr) + 9 tRNA(Trp) + 22 tRNA(Tyr) + 79 tRNA(Val) + YNL163C_peptide in the cytoplasm. r_YNL163C_peptide_translation, no gene assigned.
- 966 H2O + 483 ATP + 483 GTP + 28 Ala-tRNA(Ala) + 20 Arg-tRNA(Arg) + 5 Asn-tRNA(Asn) + 9 Asp-tRNA(Asp) + Cys-tRNA(Cys) + 7 Gln-tRNA(Gln) + 22 Glu-tRNA(Glu) + 17 Gly-tRNA(Gly) + 2 His-tRNA(His) + 13 Ile-tRNA(Ile) + 19 Leu-tRNA(Leu) + 18 Lys-tRNA(Lys) + 7 Met-tRNA(Met) + 8 Phe-tRNA(Phe) + 11 Pro-tRNA(Pro) + 9 Ser-tRNA(Ser) + 13 Thr-tRNA(Thr) + 7 Tyr-tRNA(Tyr) + 25 Val-tRNA(Val) → 966 H+ + 966 phosphate + 483 ADP + 483 GDP + 28 tRNA(Ala) + 20 tRNA(Arg) + 5 tRNA(Asn) + 9 tRNA(Asp) + tRNA(Cys) + 7 tRNA(Gln) + 22 tRNA(Glu) + 17 tRNA(Gly) + 2 tRNA(His) + 13 tRNA(Ile) + 19 tRNA(Leu) + 18 tRNA(Lys) + 7 tRNA(Met) + 8 tRNA(Phe) + 11 tRNA(Pro) + 9 tRNA(Ser) + 13 tRNA(Thr) + 7 tRNA(Tyr) + 25 tRNA(Val) + YNL178W_peptide in the cytoplasm. r_YNL178W_peptide_translation, no gene assigned.
- 2226 H2O + 1113 ATP + 1113 GTP + 25 Ala-tRNA(Ala) + 15 Arg-tRNA(Arg) + 42 Asn-tRNA(Asn) + 31 Asp-tRNA(Asp) + 10 Cys-tRNA(Cys) + 31 Gln-tRNA(Gln) + 34 Glu-tRNA(Glu) + 33 Gly-tRNA(Gly) + 12 His-tRNA(His) + 41 Ile-tRNA(Ile) + 62 Leu-tRNA(Leu) + 37 Lys-tRNA(Lys) + 8 Met-tRNA(Met) + 17 Phe-tRNA(Phe) + 17 Pro-tRNA(Pro) + 48 Ser-tRNA(Ser) + 36 Thr-tRNA(Thr) + 3 Trp-tRNA(Trp) + 18 Tyr-tRNA(Tyr) + 36 Val-tRNA(Val) → 2226 H+ + 2226 phosphate + 1113 ADP + 1113 GDP + 25 tRNA(Ala) + 15 tRNA(Arg) + 42 tRNA(Asn) + 31 tRNA(Asp) + 10 tRNA(Cys) + 31 tRNA(Gln) + 34 tRNA(Glu) + 33 tRNA(Gly) + 12 tRNA(His) + 41 tRNA(Ile) + 62 tRNA(Leu) + 37 tRNA(Lys) + 8 tRNA(Met) + 17 tRNA(Phe) + 17 tRNA(Pro) + 48 tRNA(Ser) + 36 tRNA(Thr) + 3 tRNA(Trp) + 18 tRNA(Tyr) + 36 tRNA(Val) + YNL182C_peptide in the cytoplasm. r_YNL182C_peptide_translation, no gene assigned.
- 3074 H2O + 1537 ATP + 1537 GTP + 34 Ala-tRNA(Ala) + 44 Arg-tRNA(Arg) + 50 Asn-tRNA(Asn) + 63 Asp-tRNA(Asp) + 3 Cys-tRNA(Cys) + 20 Gln-tRNA(Gln) + 72 Glu-tRNA(Glu) + 51 Gly-tRNA(Gly) + 19 His-tRNA(His) + 49 Ile-tRNA(Ile) + 50 Leu-tRNA(Leu) + 68 Lys-tRNA(Lys) + 16 Met-tRNA(Met) + 29 Phe-tRNA(Phe) + 36 Pro-tRNA(Pro) + 71 Ser-tRNA(Ser) + 33 Thr-tRNA(Thr) + 4 Trp-tRNA(Trp) + 24 Tyr-tRNA(Tyr) + 32 Val-tRNA(Val) → 3074 H+ + 3074 phosphate + 1537 ADP + 1537 GDP + 34 tRNA(Ala) + 44 tRNA(Arg) + 50 tRNA(Asn) + 63 tRNA(Asp) + 3 tRNA(Cys) + 20 tRNA(Gln) + 72 tRNA(Glu) + 51 tRNA(Gly) + 19 tRNA(His) + 49 tRNA(Ile) + 50 tRNA(Leu) + 68 tRNA(Lys) + 16 tRNA(Met) + 29 tRNA(Phe) + 36 tRNA(Pro) + 71 tRNA(Ser) + 33 tRNA(Thr) + 4 tRNA(Trp) + 24 tRNA(Tyr) + 32 tRNA(Val) + YNL224C_peptide in the cytoplasm. r_YNL224C_peptide_translation, no gene assigned.
- 2366 H2O + 1183 ATP + 1183 GTP + 33 Ala-tRNA(Ala) + 24 Arg-tRNA(Arg) + 40 Asn-tRNA(Asn) + 51 Asp-tRNA(Asp) + 6 Cys-tRNA(Cys) + 19 Gln-tRNA(Gln) + 64 Glu-tRNA(Glu) + 18 Gly-tRNA(Gly) + 10 His-tRNA(His) + 24 Ile-tRNA(Ile) + 45 Leu-tRNA(Leu) + 83 Lys-tRNA(Lys) + 8 Met-tRNA(Met) + 23 Phe-tRNA(Phe) + 11 Pro-tRNA(Pro) + 42 Ser-tRNA(Ser) + 33 Thr-tRNA(Thr) + 6 Trp-tRNA(Trp) + 24 Tyr-tRNA(Tyr) + 27 Val-tRNA(Val) → 2366 H+ + 2366 phosphate + 1183 ADP + 1183 GDP + 33 tRNA(Ala) + 24 tRNA(Arg) + 40 tRNA(Asn) + 51 tRNA(Asp) + 6 tRNA(Cys) + 19 tRNA(Gln) + 64 tRNA(Glu) + 18 tRNA(Gly) + 10 tRNA(His) + 24 tRNA(Ile) + 45 tRNA(Leu) + 83 tRNA(Lys) + 8 tRNA(Met) + 23 tRNA(Phe) + 11 tRNA(Pro) + 42 tRNA(Ser) + 33 tRNA(Thr) + 6 tRNA(Trp) + 24 tRNA(Tyr) + 27 tRNA(Val) + YNL227C_peptide in the cytoplasm. r_YNL227C_peptide_translation, no gene assigned.
- 750 H2O + 375 ATP + 375 GTP + 20 Ala-tRNA(Ala) + 22 Arg-tRNA(Arg) + 6 Asn-tRNA(Asn) + 6 Asp-tRNA(Asp) + Cys-tRNA(Cys) + 4 Gln-tRNA(Gln) + 5 Glu-tRNA(Glu) + 15 Gly-tRNA(Gly) + 5 His-tRNA(His) + 8 Ile-tRNA(Ile) + 15 Leu-tRNA(Leu) + 19 Lys-tRNA(Lys) + 3 Met-tRNA(Met) + 9 Phe-tRNA(Phe) + 9 Pro-tRNA(Pro) + 9 Ser-tRNA(Ser) + 13 Thr-tRNA(Thr) + 2 Tyr-tRNA(Tyr) + 16 Val-tRNA(Val) → 750 H+ + 750 phosphate + 375 ADP + 375 GDP + 20 tRNA(Ala) + 22 tRNA(Arg) + 6 tRNA(Asn) + 6 tRNA(Asp) + tRNA(Cys) + 4 tRNA(Gln) + 5 tRNA(Glu) + 15 tRNA(Gly) + 5 tRNA(His) + 8 tRNA(Ile) + 15 tRNA(Leu) + 19 tRNA(Lys) + 3 tRNA(Met) + 9 tRNA(Phe) + 9 tRNA(Pro) + 9 tRNA(Ser) + 13 tRNA(Thr) + 2 tRNA(Tyr) + 16 tRNA(Val) + YNL301C_peptide in the cytoplasm. r_YNL301C_peptide_translation, no gene assigned.
- 582 H2O + 291 ATP + 291 GTP + 14 Ala-tRNA(Ala) + 12 Arg-tRNA(Arg) + 5 Asn-tRNA(Asn) + 8 Asp-tRNA(Asp) + 8 Gln-tRNA(Gln) + 9 Glu-tRNA(Glu) + 15 Gly-tRNA(Gly) + 2 His-tRNA(His) + 10 Ile-tRNA(Ile) + 8 Leu-tRNA(Leu) + 11 Lys-tRNA(Lys) + 4 Met-tRNA(Met) + 3 Phe-tRNA(Phe) + 5 Pro-tRNA(Pro) + 10 Ser-tRNA(Ser) + 2 Thr-tRNA(Thr) + Trp-tRNA(Trp) + 6 Tyr-tRNA(Tyr) + 12 Val-tRNA(Val) → 582 H+ + 582 phosphate + 291 ADP + 291 GDP + 14 tRNA(Ala) + 12 tRNA(Arg) + 5 tRNA(Asn) + 8 tRNA(Asp) + 8 tRNA(Gln) + 9 tRNA(Glu) + 15 tRNA(Gly) + 2 tRNA(His) + 10 tRNA(Ile) + 8 tRNA(Leu) + 11 tRNA(Lys) + 4 tRNA(Met) + 3 tRNA(Phe) + 5 tRNA(Pro) + 10 tRNA(Ser) + 2 tRNA(Thr) + tRNA(Trp) + 6 tRNA(Tyr) + 12 tRNA(Val) + YNL302C_peptide in the cytoplasm. r_YNL302C_peptide_translation, no gene assigned.
- 2522 H2O + 1261 ATP + 1261 GTP + 33 Ala-tRNA(Ala) + 22 Arg-tRNA(Arg) + 49 Asn-tRNA(Asn) + 34 Asp-tRNA(Asp) + 5 Cys-tRNA(Cys) + 29 Gln-tRNA(Gln) + 41 Glu-tRNA(Glu) + 22 Gly-tRNA(Gly) + 11 His-tRNA(His) + 49 Ile-tRNA(Ile) + 75 Leu-tRNA(Leu) + 45 Lys-tRNA(Lys) + 10 Met-tRNA(Met) + 22 Phe-tRNA(Phe) + 27 Pro-tRNA(Pro) + 68 Ser-tRNA(Ser) + 43 Thr-tRNA(Thr) + 2 Trp-tRNA(Trp) + 16 Tyr-tRNA(Tyr) + 27 Val-tRNA(Val) → 2522 H+ + 2522 phosphate + 1261 ADP + 1261 GDP + 33 tRNA(Ala) + 22 tRNA(Arg) + 49 tRNA(Asn) + 34 tRNA(Asp) + 5 tRNA(Cys) + 29 tRNA(Gln) + 41 tRNA(Glu) + 22 tRNA(Gly) + 11 tRNA(His) + 49 tRNA(Ile) + 75 tRNA(Leu) + 45 tRNA(Lys) + 10 tRNA(Met) + 22 tRNA(Phe) + 27 tRNA(Pro) + 68 tRNA(Ser) + 43 tRNA(Thr) + 2 tRNA(Trp) + 16 tRNA(Tyr) + 27 tRNA(Val) + YNR038W_peptide in the cytoplasm. r_YNR038W_peptide_translation, no gene assigned.
- 1950 H2O + 975 ATP + 975 GTP + 27 Ala-tRNA(Ala) + 34 Arg-tRNA(Arg) + 18 Asn-tRNA(Asn) + 28 Asp-tRNA(Asp) + 5 Cys-tRNA(Cys) + 20 Gln-tRNA(Gln) + 38 Glu-tRNA(Glu) + 31 Gly-tRNA(Gly) + 10 His-tRNA(His) + 30 Ile-tRNA(Ile) + 40 Leu-tRNA(Leu) + 53 Lys-tRNA(Lys) + 7 Met-tRNA(Met) + 16 Phe-tRNA(Phe) + 23 Pro-tRNA(Pro) + 31 Ser-tRNA(Ser) + 26 Thr-tRNA(Thr) + 8 Trp-tRNA(Trp) + 12 Tyr-tRNA(Tyr) + 30 Val-tRNA(Val) → 1950 H+ + 1950 phosphate + 975 ADP + 975 GDP + 27 tRNA(Ala) + 34 tRNA(Arg) + 18 tRNA(Asn) + 28 tRNA(Asp) + 5 tRNA(Cys) + 20 tRNA(Gln) + 38 tRNA(Glu) + 31 tRNA(Gly) + 10 tRNA(His) + 30 tRNA(Ile) + 40 tRNA(Leu) + 53 tRNA(Lys) + 7 tRNA(Met) + 16 tRNA(Phe) + 23 tRNA(Pro) + 31 tRNA(Ser) + 26 tRNA(Thr) + 8 tRNA(Trp) + 12 tRNA(Tyr) + 30 tRNA(Val) + YNR053C_peptide in the cytoplasm. r_YNR053C_peptide_translation, no gene assigned.
- 1270 H2O + 635 ATP + 635 GTP + 16 Ala-tRNA(Ala) + 17 Arg-tRNA(Arg) + 18 Asn-tRNA(Asn) + 23 Asp-tRNA(Asp) + Cys-tRNA(Cys) + 18 Gln-tRNA(Gln) + 37 Glu-tRNA(Glu) + 16 Gly-tRNA(Gly) + 5 His-tRNA(His) + 18 Ile-tRNA(Ile) + 20 Leu-tRNA(Leu) + 44 Lys-tRNA(Lys) + 6 Met-tRNA(Met) + 11 Phe-tRNA(Phe) + 7 Pro-tRNA(Pro) + 26 Ser-tRNA(Ser) + 12 Thr-tRNA(Thr) + 2 Trp-tRNA(Trp) + 6 Tyr-tRNA(Tyr) + 14 Val-tRNA(Val) → 1270 H+ + 1270 phosphate + 635 ADP + 635 GDP + 16 tRNA(Ala) + 17 tRNA(Arg) + 18 tRNA(Asn) + 23 tRNA(Asp) + tRNA(Cys) + 18 tRNA(Gln) + 37 tRNA(Glu) + 16 tRNA(Gly) + 5 tRNA(His) + 18 tRNA(Ile) + 20 tRNA(Leu) + 44 tRNA(Lys) + 6 tRNA(Met) + 11 tRNA(Phe) + 7 tRNA(Pro) + 26 tRNA(Ser) + 12 tRNA(Thr) + 2 tRNA(Trp) + 6 tRNA(Tyr) + 14 tRNA(Val) + YNR054C_peptide in the cytoplasm. r_YNR054C_peptide_translation, no gene assigned.
- 1474 H2O + 737 ATP + 737 GTP + 22 Ala-tRNA(Ala) + 16 Arg-tRNA(Arg) + 13 Asn-tRNA(Asn) + 15 Asp-tRNA(Asp) + 4 Cys-tRNA(Cys) + 9 Gln-tRNA(Gln) + 24 Glu-tRNA(Glu) + 33 Gly-tRNA(Gly) + 5 His-tRNA(His) + 40 Ile-tRNA(Ile) + 29 Leu-tRNA(Leu) + 29 Lys-tRNA(Lys) + 9 Met-tRNA(Met) + 13 Phe-tRNA(Phe) + 18 Pro-tRNA(Pro) + 31 Ser-tRNA(Ser) + 19 Thr-tRNA(Thr) + 4 Trp-tRNA(Trp) + 9 Tyr-tRNA(Tyr) + 26 Val-tRNA(Val) → 1474 H+ + 1474 phosphate + 737 ADP + 737 GDP + 22 tRNA(Ala) + 16 tRNA(Arg) + 13 tRNA(Asn) + 15 tRNA(Asp) + 4 tRNA(Cys) + 9 tRNA(Gln) + 24 tRNA(Glu) + 33 tRNA(Gly) + 5 tRNA(His) + 40 tRNA(Ile) + 29 tRNA(Leu) + 29 tRNA(Lys) + 9 tRNA(Met) + 13 tRNA(Phe) + 18 tRNA(Pro) + 31 tRNA(Ser) + 19 tRNA(Thr) + 4 tRNA(Trp) + 9 tRNA(Tyr) + 26 tRNA(Val) + YOL010W_peptide in the cytoplasm. r_YOL010W_peptide_translation, no gene assigned.
- 1022 H2O + 511 ATP + 511 GTP + 13 Ala-tRNA(Ala) + 16 Arg-tRNA(Arg) + 7 Asn-tRNA(Asn) + 13 Asp-tRNA(Asp) + 4 Cys-tRNA(Cys) + 16 Gln-tRNA(Gln) + 22 Glu-tRNA(Glu) + 15 Gly-tRNA(Gly) + 4 His-tRNA(His) + 14 Ile-tRNA(Ile) + 18 Leu-tRNA(Leu) + 19 Lys-tRNA(Lys) + 2 Met-tRNA(Met) + 6 Phe-tRNA(Phe) + 10 Pro-tRNA(Pro) + 23 Ser-tRNA(Ser) + 17 Thr-tRNA(Thr) + Trp-tRNA(Trp) + 9 Tyr-tRNA(Tyr) + 26 Val-tRNA(Val) → 1022 H+ + 1022 phosphate + 511 ADP + 511 GDP + 13 tRNA(Ala) + 16 tRNA(Arg) + 7 tRNA(Asn) + 13 tRNA(Asp) + 4 tRNA(Cys) + 16 tRNA(Gln) + 22 tRNA(Glu) + 15 tRNA(Gly) + 4 tRNA(His) + 14 tRNA(Ile) + 18 tRNA(Leu) + 19 tRNA(Lys) + 2 tRNA(Met) + 6 tRNA(Phe) + 10 tRNA(Pro) + 23 tRNA(Ser) + 17 tRNA(Thr) + tRNA(Trp) + 9 tRNA(Tyr) + 26 tRNA(Val) + YOL038W_peptide in the cytoplasm. r_YOL038W_peptide_translation, no gene assigned.
- 430 H2O + 215 ATP + 215 GTP + 22 Ala-tRNA(Ala) + 3 Asn-tRNA(Asn) + 8 Asp-tRNA(Asp) + 16 Glu-tRNA(Glu) + 10 Gly-tRNA(Gly) + 5 Ile-tRNA(Ile) + 10 Leu-tRNA(Leu) + 7 Lys-tRNA(Lys) + 3 Met-tRNA(Met) + 2 Phe-tRNA(Phe) + 3 Pro-tRNA(Pro) + 8 Ser-tRNA(Ser) + 3 Thr-tRNA(Thr) + 2 Tyr-tRNA(Tyr) + 5 Val-tRNA(Val) → 430 H+ + 430 phosphate + 215 ADP + 215 GDP + 22 tRNA(Ala) + 3 tRNA(Asn) + 8 tRNA(Asp) + 16 tRNA(Glu) + 10 tRNA(Gly) + 5 tRNA(Ile) + 10 tRNA(Leu) + 7 tRNA(Lys) + 3 tRNA(Met) + 2 tRNA(Phe) + 3 tRNA(Pro) + 8 tRNA(Ser) + 3 tRNA(Thr) + 2 tRNA(Tyr) + 5 tRNA(Val) + YOL039W_peptide in the cytoplasm. r_YOL039W_peptide_translation, no gene assigned.
- 574 H2O + 287 ATP + 287 GTP + 14 Ala-tRNA(Ala) + 14 Arg-tRNA(Arg) + 5 Asn-tRNA(Asn) + 2 Asp-tRNA(Asp) + 2 Gln-tRNA(Gln) + 9 Glu-tRNA(Glu) + 10 Gly-tRNA(Gly) + 4 His-tRNA(His) + 7 Ile-tRNA(Ile) + 9 Leu-tRNA(Leu) + 12 Lys-tRNA(Lys) + 9 Met-tRNA(Met) + 7 Phe-tRNA(Phe) + 9 Pro-tRNA(Pro) + 7 Ser-tRNA(Ser) + 8 Thr-tRNA(Thr) + 4 Tyr-tRNA(Tyr) + 11 Val-tRNA(Val) → 574 H+ + 574 phosphate + 287 ADP + 287 GDP + 14 tRNA(Ala) + 14 tRNA(Arg) + 5 tRNA(Asn) + 2 tRNA(Asp) + 2 tRNA(Gln) + 9 tRNA(Glu) + 10 tRNA(Gly) + 4 tRNA(His) + 7 tRNA(Ile) + 9 tRNA(Leu) + 12 tRNA(Lys) + 9 tRNA(Met) + 7 tRNA(Phe) + 9 tRNA(Pro) + 7 tRNA(Ser) + 8 tRNA(Thr) + 4 tRNA(Tyr) + 11 tRNA(Val) + YOL040C_peptide in the cytoplasm. r_YOL040C_peptide_translation, no gene assigned.
- 1842 H2O + 921 ATP + 921 GTP + 35 Ala-tRNA(Ala) + 27 Arg-tRNA(Arg) + 21 Asn-tRNA(Asn) + 29 Asp-tRNA(Asp) + 4 Cys-tRNA(Cys) + 13 Gln-tRNA(Gln) + 47 Glu-tRNA(Glu) + 20 Gly-tRNA(Gly) + 7 His-tRNA(His) + 24 Ile-tRNA(Ile) + 28 Leu-tRNA(Leu) + 70 Lys-tRNA(Lys) + 5 Met-tRNA(Met) + 18 Phe-tRNA(Phe) + 13 Pro-tRNA(Pro) + 38 Ser-tRNA(Ser) + 27 Thr-tRNA(Thr) + Trp-tRNA(Trp) + 7 Tyr-tRNA(Tyr) + 26 Val-tRNA(Val) → 1842 H+ + 1842 phosphate + 921 ADP + 921 GDP + 35 tRNA(Ala) + 27 tRNA(Arg) + 21 tRNA(Asn) + 29 tRNA(Asp) + 4 tRNA(Cys) + 13 tRNA(Gln) + 47 tRNA(Glu) + 20 tRNA(Gly) + 7 tRNA(His) + 24 tRNA(Ile) + 28 tRNA(Leu) + 70 tRNA(Lys) + 5 tRNA(Met) + 18 tRNA(Phe) + 13 tRNA(Pro) + 38 tRNA(Ser) + 27 tRNA(Thr) + tRNA(Trp) + 7 tRNA(Tyr) + 26 tRNA(Val) + YOL041C_peptide in the cytoplasm. r_YOL041C_peptide_translation, no gene assigned.
- 1170 H2O + 585 ATP + 585 GTP + 15 Ala-tRNA(Ala) + 16 Arg-tRNA(Arg) + 19 Asn-tRNA(Asn) + 14 Asp-tRNA(Asp) + 2 Cys-tRNA(Cys) + 14 Gln-tRNA(Gln) + 22 Glu-tRNA(Glu) + 13 Gly-tRNA(Gly) + 9 His-tRNA(His) + 18 Ile-tRNA(Ile) + 28 Leu-tRNA(Leu) + 29 Lys-tRNA(Lys) + 6 Met-tRNA(Met) + 13 Phe-tRNA(Phe) + 14 Pro-tRNA(Pro) + 23 Ser-tRNA(Ser) + 8 Thr-tRNA(Thr) + 2 Trp-tRNA(Trp) + 10 Tyr-tRNA(Tyr) + 17 Val-tRNA(Val) → 1170 H+ + 1170 phosphate + 585 ADP + 585 GDP + 15 tRNA(Ala) + 16 tRNA(Arg) + 19 tRNA(Asn) + 14 tRNA(Asp) + 2 tRNA(Cys) + 14 tRNA(Gln) + 22 tRNA(Glu) + 13 tRNA(Gly) + 9 tRNA(His) + 18 tRNA(Ile) + 28 tRNA(Leu) + 29 tRNA(Lys) + 6 tRNA(Met) + 13 tRNA(Phe) + 14 tRNA(Pro) + 23 tRNA(Ser) + 8 tRNA(Thr) + 2 tRNA(Trp) + 10 tRNA(Tyr) + 17 tRNA(Val) + YOL077C_peptide in the cytoplasm. r_YOL077C_peptide_translation, no gene assigned.
- 750 H2O + 375 ATP + 375 GTP + 20 Ala-tRNA(Ala) + 22 Arg-tRNA(Arg) + 6 Asn-tRNA(Asn) + 6 Asp-tRNA(Asp) + Cys-tRNA(Cys) + 4 Gln-tRNA(Gln) + 5 Glu-tRNA(Glu) + 15 Gly-tRNA(Gly) + 5 His-tRNA(His) + 8 Ile-tRNA(Ile) + 15 Leu-tRNA(Leu) + 19 Lys-tRNA(Lys) + 3 Met-tRNA(Met) + 9 Phe-tRNA(Phe) + 9 Pro-tRNA(Pro) + 9 Ser-tRNA(Ser) + 13 Thr-tRNA(Thr) + 2 Tyr-tRNA(Tyr) + 16 Val-tRNA(Val) → 750 H+ + 750 phosphate + 375 ADP + 375 GDP + 20 tRNA(Ala) + 22 tRNA(Arg) + 6 tRNA(Asn) + 6 tRNA(Asp) + tRNA(Cys) + 4 tRNA(Gln) + 5 tRNA(Glu) + 15 tRNA(Gly) + 5 tRNA(His) + 8 tRNA(Ile) + 15 tRNA(Leu) + 19 tRNA(Lys) + 3 tRNA(Met) + 9 tRNA(Phe) + 9 tRNA(Pro) + 9 tRNA(Ser) + 13 tRNA(Thr) + 2 tRNA(Tyr) + 16 tRNA(Val) + YOL120C_peptide in the cytoplasm. r_YOL120C_peptide_translation, no gene assigned.
- 582 H2O + 291 ATP + 291 GTP + 13 Ala-tRNA(Ala) + 12 Arg-tRNA(Arg) + 5 Asn-tRNA(Asn) + 8 Asp-tRNA(Asp) + 8 Gln-tRNA(Gln) + 9 Glu-tRNA(Glu) + 15 Gly-tRNA(Gly) + 2 His-tRNA(His) + 10 Ile-tRNA(Ile) + 8 Leu-tRNA(Leu) + 11 Lys-tRNA(Lys) + 4 Met-tRNA(Met) + 3 Phe-tRNA(Phe) + 6 Pro-tRNA(Pro) + 10 Ser-tRNA(Ser) + 2 Thr-tRNA(Thr) + Trp-tRNA(Trp) + 6 Tyr-tRNA(Tyr) + 12 Val-tRNA(Val) → 582 H+ + 582 phosphate + 291 ADP + 291 GDP + 13 tRNA(Ala) + 12 tRNA(Arg) + 5 tRNA(Asn) + 8 tRNA(Asp) + 8 tRNA(Gln) + 9 tRNA(Glu) + 15 tRNA(Gly) + 2 tRNA(His) + 10 tRNA(Ile) + 8 tRNA(Leu) + 11 tRNA(Lys) + 4 tRNA(Met) + 3 tRNA(Phe) + 6 tRNA(Pro) + 10 tRNA(Ser) + 2 tRNA(Thr) + tRNA(Trp) + 6 tRNA(Tyr) + 12 tRNA(Val) + YOL121C_peptide in the cytoplasm. r_YOL121C_peptide_translation, no gene assigned.
- 574 H2O + 287 ATP + 287 GTP + 19 Ala-tRNA(Ala) + 7 Arg-tRNA(Arg) + 7 Asn-tRNA(Asn) + 6 Asp-tRNA(Asp) + 3 Gln-tRNA(Gln) + 5 Glu-tRNA(Glu) + 5 Gly-tRNA(Gly) + His-tRNA(His) + 7 Ile-tRNA(Ile) + 11 Leu-tRNA(Leu) + 22 Lys-tRNA(Lys) + 4 Met-tRNA(Met) + 2 Phe-tRNA(Phe) + 6 Pro-tRNA(Pro) + 6 Ser-tRNA(Ser) + 10 Thr-tRNA(Thr) + 8 Tyr-tRNA(Tyr) + 14 Val-tRNA(Val) → 574 H+ + 574 phosphate + 287 ADP + 287 GDP + 19 tRNA(Ala) + 7 tRNA(Arg) + 7 tRNA(Asn) + 6 tRNA(Asp) + 3 tRNA(Gln) + 5 tRNA(Glu) + 5 tRNA(Gly) + tRNA(His) + 7 tRNA(Ile) + 11 tRNA(Leu) + 22 tRNA(Lys) + 4 tRNA(Met) + 2 tRNA(Phe) + 6 tRNA(Pro) + 6 tRNA(Ser) + 10 tRNA(Thr) + 8 tRNA(Tyr) + 14 tRNA(Val) + YOL127W_peptide in the cytoplasm. r_YOL127W_peptide_translation, no gene assigned.
- 1942 H2O + 971 ATP + 971 GTP + 18 Ala-tRNA(Ala) + 26 Arg-tRNA(Arg) + 43 Asn-tRNA(Asn) + 41 Asp-tRNA(Asp) + 4 Cys-tRNA(Cys) + 19 Gln-tRNA(Gln) + 51 Glu-tRNA(Glu) + 20 Gly-tRNA(Gly) + 11 His-tRNA(His) + 18 Ile-tRNA(Ile) + 36 Leu-tRNA(Leu) + 55 Lys-tRNA(Lys) + 11 Met-tRNA(Met) + 27 Phe-tRNA(Phe) + 14 Pro-tRNA(Pro) + 27 Ser-tRNA(Ser) + 20 Thr-tRNA(Thr) + 9 Trp-tRNA(Trp) + 9 Tyr-tRNA(Tyr) + 26 Val-tRNA(Val) → 1942 H+ + 1942 phosphate + 971 ADP + 971 GDP + 18 tRNA(Ala) + 26 tRNA(Arg) + 43 tRNA(Asn) + 41 tRNA(Asp) + 4 tRNA(Cys) + 19 tRNA(Gln) + 51 tRNA(Glu) + 20 tRNA(Gly) + 11 tRNA(His) + 18 tRNA(Ile) + 36 tRNA(Leu) + 55 tRNA(Lys) + 11 tRNA(Met) + 27 tRNA(Phe) + 14 tRNA(Pro) + 27 tRNA(Ser) + 20 tRNA(Thr) + 9 tRNA(Trp) + 9 tRNA(Tyr) + 26 tRNA(Val) + YOL144W_peptide in the cytoplasm. r_YOL144W_peptide_translation, no gene assigned.
- 1022 H2O + 511 ATP + 511 GTP + 14 Ala-tRNA(Ala) + 19 Arg-tRNA(Arg) + 17 Asn-tRNA(Asn) + 11 Asp-tRNA(Asp) + 5 Cys-tRNA(Cys) + 12 Gln-tRNA(Gln) + 15 Glu-tRNA(Glu) + 10 Gly-tRNA(Gly) + 5 His-tRNA(His) + 10 Ile-tRNA(Ile) + 20 Leu-tRNA(Leu) + 34 Lys-tRNA(Lys) + 5 Met-tRNA(Met) + 5 Phe-tRNA(Phe) + 13 Pro-tRNA(Pro) + 22 Ser-tRNA(Ser) + 13 Thr-tRNA(Thr) + 6 Tyr-tRNA(Tyr) + 19 Val-tRNA(Val) → 1022 H+ + 1022 phosphate + 511 ADP + 511 GDP + 14 tRNA(Ala) + 19 tRNA(Arg) + 17 tRNA(Asn) + 11 tRNA(Asp) + 5 tRNA(Cys) + 12 tRNA(Gln) + 15 tRNA(Glu) + 10 tRNA(Gly) + 5 tRNA(His) + 10 tRNA(Ile) + 20 tRNA(Leu) + 34 tRNA(Lys) + 5 tRNA(Met) + 5 tRNA(Phe) + 13 tRNA(Pro) + 22 tRNA(Ser) + 13 tRNA(Thr) + 6 tRNA(Tyr) + 19 tRNA(Val) + YOR004W_peptide in the cytoplasm. r_YOR004W_peptide_translation, no gene assigned.
- 1038 H2O + 519 ATP + 519 GTP + 7 Ala-tRNA(Ala) + 14 Arg-tRNA(Arg) + 5 Asn-tRNA(Asn) + 24 Asp-tRNA(Asp) + 6 Cys-tRNA(Cys) + 12 Gln-tRNA(Gln) + 15 Glu-tRNA(Glu) + 16 Gly-tRNA(Gly) + 7 His-tRNA(His) + 13 Ile-tRNA(Ile) + 26 Leu-tRNA(Leu) + 19 Lys-tRNA(Lys) + 9 Met-tRNA(Met) + 12 Phe-tRNA(Phe) + 11 Pro-tRNA(Pro) + 19 Ser-tRNA(Ser) + 11 Thr-tRNA(Thr) + 2 Trp-tRNA(Trp) + 14 Tyr-tRNA(Tyr) + 17 Val-tRNA(Val) → 1038 H+ + 1038 phosphate + 519 ADP + 519 GDP + 7 tRNA(Ala) + 14 tRNA(Arg) + 5 tRNA(Asn) + 24 tRNA(Asp) + 6 tRNA(Cys) + 12 tRNA(Gln) + 15 tRNA(Glu) + 16 tRNA(Gly) + 7 tRNA(His) + 13 tRNA(Ile) + 26 tRNA(Leu) + 19 tRNA(Lys) + 9 tRNA(Met) + 12 tRNA(Phe) + 11 tRNA(Pro) + 19 tRNA(Ser) + 11 tRNA(Thr) + 2 tRNA(Trp) + 14 tRNA(Tyr) + 17 tRNA(Val) + YOR039W_peptide in the cytoplasm. r_YOR039W_peptide_translation, no gene assigned.
- 4030 H2O + 2015 ATP + 2015 GTP + 58 Ala-tRNA(Ala) + 60 Arg-tRNA(Arg) + 83 Asn-tRNA(Asn) + 60 Asp-tRNA(Asp) + 10 Cys-tRNA(Cys) + 40 Gln-tRNA(Gln) + 77 Glu-tRNA(Glu) + 51 Gly-tRNA(Gly) + 21 His-tRNA(His) + 55 Ile-tRNA(Ile) + 83 Leu-tRNA(Leu) + 70 Lys-tRNA(Lys) + 27 Met-tRNA(Met) + 44 Phe-tRNA(Phe) + 55 Pro-tRNA(Pro) + 63 Ser-tRNA(Ser) + 39 Thr-tRNA(Thr) + 14 Trp-tRNA(Trp) + 42 Tyr-tRNA(Tyr) + 55 Val-tRNA(Val) → 4030 H+ + 4030 phosphate + 2015 ADP + 2015 GDP + 58 tRNA(Ala) + 60 tRNA(Arg) + 83 tRNA(Asn) + 60 tRNA(Asp) + 10 tRNA(Cys) + 40 tRNA(Gln) + 77 tRNA(Glu) + 51 tRNA(Gly) + 21 tRNA(His) + 55 tRNA(Ile) + 83 tRNA(Leu) + 70 tRNA(Lys) + 27 tRNA(Met) + 44 tRNA(Phe) + 55 tRNA(Pro) + 63 tRNA(Ser) + 39 tRNA(Thr) + 14 tRNA(Trp) + 42 tRNA(Tyr) + 55 tRNA(Val) + YOR048C_peptide in the cytoplasm. r_YOR048C_peptide_translation, no gene assigned.
- 1362 H2O + 681 ATP + 681 GTP + 13 Ala-tRNA(Ala) + 15 Arg-tRNA(Arg) + 17 Asn-tRNA(Asn) + 21 Asp-tRNA(Asp) + 5 Cys-tRNA(Cys) + 11 Gln-tRNA(Gln) + 20 Glu-tRNA(Glu) + 18 Gly-tRNA(Gly) + 8 His-tRNA(His) + 23 Ile-tRNA(Ile) + 34 Leu-tRNA(Leu) + 31 Lys-tRNA(Lys) + 9 Met-tRNA(Met) + 14 Phe-tRNA(Phe) + 17 Pro-tRNA(Pro) + 16 Ser-tRNA(Ser) + 16 Thr-tRNA(Thr) + 5 Trp-tRNA(Trp) + 21 Tyr-tRNA(Tyr) + 26 Val-tRNA(Val) → 1362 H+ + 1362 phosphate + 681 ADP + 681 GDP + 13 tRNA(Ala) + 15 tRNA(Arg) + 17 tRNA(Asn) + 21 tRNA(Asp) + 5 tRNA(Cys) + 11 tRNA(Gln) + 20 tRNA(Glu) + 18 tRNA(Gly) + 8 tRNA(His) + 23 tRNA(Ile) + 34 tRNA(Leu) + 31 tRNA(Lys) + 9 tRNA(Met) + 14 tRNA(Phe) + 17 tRNA(Pro) + 16 tRNA(Ser) + 16 tRNA(Thr) + 5 tRNA(Trp) + 21 tRNA(Tyr) + 26 tRNA(Val) + YOR061W_peptide in the cytoplasm. r_YOR061W_peptide_translation, no gene assigned.
- 1554 H2O + 777 ATP + 777 GTP + 33 Ala-tRNA(Ala) + 33 Arg-tRNA(Arg) + 8 Asn-tRNA(Asn) + 16 Asp-tRNA(Asp) + 2 Cys-tRNA(Cys) + 7 Gln-tRNA(Gln) + 20 Glu-tRNA(Glu) + 31 Gly-tRNA(Gly) + 17 His-tRNA(His) + 18 Ile-tRNA(Ile) + 21 Leu-tRNA(Leu) + 43 Lys-tRNA(Lys) + 8 Met-tRNA(Met) + 15 Phe-tRNA(Phe) + 14 Pro-tRNA(Pro) + 21 Ser-tRNA(Ser) + 27 Thr-tRNA(Thr) + 7 Trp-tRNA(Trp) + 12 Tyr-tRNA(Tyr) + 35 Val-tRNA(Val) → 1554 H+ + 1554 phosphate + 777 ADP + 777 GDP + 33 tRNA(Ala) + 33 tRNA(Arg) + 8 tRNA(Asn) + 16 tRNA(Asp) + 2 tRNA(Cys) + 7 tRNA(Gln) + 20 tRNA(Glu) + 31 tRNA(Gly) + 17 tRNA(His) + 18 tRNA(Ile) + 21 tRNA(Leu) + 43 tRNA(Lys) + 8 tRNA(Met) + 15 tRNA(Phe) + 14 tRNA(Pro) + 21 tRNA(Ser) + 27 tRNA(Thr) + 7 tRNA(Trp) + 12 tRNA(Tyr) + 35 tRNA(Val) + YOR063W_peptide in the cytoplasm. r_YOR063W_peptide_translation, no gene assigned.
- 862 H2O + 431 ATP + 431 GTP + 12 Ala-tRNA(Ala) + 14 Arg-tRNA(Arg) + 8 Asn-tRNA(Asn) + 20 Asp-tRNA(Asp) + 13 Gln-tRNA(Gln) + 24 Glu-tRNA(Glu) + 6 Gly-tRNA(Gly) + 4 His-tRNA(His) + 8 Ile-tRNA(Ile) + 17 Leu-tRNA(Leu) + 28 Lys-tRNA(Lys) + 2 Met-tRNA(Met) + 3 Phe-tRNA(Phe) + 4 Pro-tRNA(Pro) + 26 Ser-tRNA(Ser) + 11 Thr-tRNA(Thr) + Trp-tRNA(Trp) + 2 Tyr-tRNA(Tyr) + 12 Val-tRNA(Val) → 862 H+ + 862 phosphate + 431 ADP + 431 GDP + 12 tRNA(Ala) + 14 tRNA(Arg) + 8 tRNA(Asn) + 20 tRNA(Asp) + 13 tRNA(Gln) + 24 tRNA(Glu) + 6 tRNA(Gly) + 4 tRNA(His) + 8 tRNA(Ile) + 17 tRNA(Leu) + 28 tRNA(Lys) + 2 tRNA(Met) + 3 tRNA(Phe) + 4 tRNA(Pro) + 26 tRNA(Ser) + 11 tRNA(Thr) + tRNA(Trp) + 2 tRNA(Tyr) + 12 tRNA(Val) + YOR078W_peptide in the cytoplasm. r_YOR078W_peptide_translation, no gene assigned.
- 766 H2O + 383 ATP + 383 GTP + 13 Ala-tRNA(Ala) + 13 Arg-tRNA(Arg) + 3 Asn-tRNA(Asn) + 7 Asp-tRNA(Asp) + 14 Gln-tRNA(Gln) + 15 Glu-tRNA(Glu) + 7 Gly-tRNA(Gly) + 4 His-tRNA(His) + 12 Ile-tRNA(Ile) + 21 Leu-tRNA(Leu) + 19 Lys-tRNA(Lys) + 2 Met-tRNA(Met) + 9 Phe-tRNA(Phe) + 11 Pro-tRNA(Pro) + 12 Ser-tRNA(Ser) + 9 Thr-tRNA(Thr) + 3 Tyr-tRNA(Tyr) + 17 Val-tRNA(Val) → 766 H+ + 766 phosphate + 383 ADP + 383 GDP + 13 tRNA(Ala) + 13 tRNA(Arg) + 3 tRNA(Asn) + 7 tRNA(Asp) + 14 tRNA(Gln) + 15 tRNA(Glu) + 7 tRNA(Gly) + 4 tRNA(His) + 12 tRNA(Ile) + 21 tRNA(Leu) + 19 tRNA(Lys) + 2 tRNA(Met) + 9 tRNA(Phe) + 11 tRNA(Pro) + 12 tRNA(Ser) + 9 tRNA(Thr) + 3 tRNA(Tyr) + 17 tRNA(Val) + YOR096W_peptide in the cytoplasm. r_YOR096W_peptide_translation, no gene assigned.
- 1742 H2O + 871 ATP + 871 GTP + 36 Ala-tRNA(Ala) + 24 Arg-tRNA(Arg) + 21 Asn-tRNA(Asn) + 37 Asp-tRNA(Asp) + Cys-tRNA(Cys) + 20 Gln-tRNA(Gln) + 36 Glu-tRNA(Glu) + 23 Gly-tRNA(Gly) + 3 His-tRNA(His) + 21 Ile-tRNA(Ile) + 48 Leu-tRNA(Leu) + 33 Lys-tRNA(Lys) + 14 Met-tRNA(Met) + 13 Phe-tRNA(Phe) + 16 Pro-tRNA(Pro) + 26 Ser-tRNA(Ser) + 24 Thr-tRNA(Thr) + Trp-tRNA(Trp) + 6 Tyr-tRNA(Tyr) + 32 Val-tRNA(Val) → 1742 H+ + 1742 phosphate + 871 ADP + 871 GDP + 36 tRNA(Ala) + 24 tRNA(Arg) + 21 tRNA(Asn) + 37 tRNA(Asp) + tRNA(Cys) + 20 tRNA(Gln) + 36 tRNA(Glu) + 23 tRNA(Gly) + 3 tRNA(His) + 21 tRNA(Ile) + 48 tRNA(Leu) + 33 tRNA(Lys) + 14 tRNA(Met) + 13 tRNA(Phe) + 16 tRNA(Pro) + 26 tRNA(Ser) + 24 tRNA(Thr) + tRNA(Trp) + 6 tRNA(Tyr) + 32 tRNA(Val) + YOR117W_peptide in the cytoplasm. r_YOR117W_peptide_translation, no gene assigned.